Propanoate metabolism in Streptococcus thermophilus JIM 8232
Subsystem of AGORA2 Streptococcus thermophilus JIM 8232, a genome-scale metabolic model of Streptococcus thermophilus JIM 8232, version 2.01. It holds 8 reactions and 14 genes.

1. 2-Hydroxybutyrate:NAD+ Oxidoreductase, EC 1.1.1.27
   2-Hydroxybutyrate + Nicotinamide adenine dinucleotide ⇌ 2-Oxobutanoate + proton + Nicotinamide adenine dinucleotide - reduced  (cytosol)
   Genes: WP_014621369.1 or STH8232_RS03680 or WP_014621732.1 or STH8232_RS06510

2. 2-Oxobutanoate formate lyase, EC 2.3.1.54
   2-Oxobutanoate + Coenzyme A → Formate + Propanoyl-CoA  (cytosol)
   Genes: STH8232_RS08225

3. Phosphate acetyltransferase, EC 2.3.1.8
   hydrogenphosphate + Propanoyl-CoA → Coenzyme A + Propanoyl phosphate  (cytosol)
   Genes: WP_011227420.1 or STH8232_RS07245

4. Propionate kinase, EC 2.7.2.1
   ADP + Propanoyl phosphate ⇌ ATP + Propionate  (cytosol)
   Genes: STH8232_RS09190 or WP_014622001.1

5. S 2 Methyl 3 oxopropanoyl CoA pyruvate carboxyltransferase
   (S)-methylmalonyl-CoA(5-) + Pyruvate ⇌ Oxaloacetate + Propanoyl-CoA  (cytosol)
   Genes: H0506_RS02640 [WP_002947266.1] or STH8232_RS02820

6. Malonyl CoA pyruvate carboxytransferase
   Malonyl-CoA + Pyruvate ⇌ Acetyl-CoA + Oxaloacetate  (cytosol)
   Genes: H0506_RS02640 [WP_002947266.1] or STH8232_RS02820

7. ATP:branched-chain-fatty-acid 1-phosphotransferase
   ATP + proton + Isobutyrate, 2-Methylpropanoate ⇌ 2-Methylpropanoyl phosphate + ADP  (cytosol)
   Genes: WP_002949766.1

8. 3-Oxopropanoate:NADP+ oxidoreductase (decarboxylating, CoA-acetylating)
   Coenzyme A + 3-oxopropanoate + Nicotinamide adenine dinucleotide phosphate ⇌ proton + Malonyl-CoA + Nicotinamide adenine dinucleotide phosphate - reduced  (cytosol)
   Genes: WP_014621738.1 or STH8232_RS06600